Lysine biosynthesis in an organism or community that the file does not name
Subsystem of SRR9220356.asm1 (Gibbons-Lab/2021_microbiome_course_data), a genome-scale metabolic model of an organism or community that the file does not name. It holds 6 reactions and 5 genes.
The model file names no subsystems; reactions are grouped by the subsystem or pathway that their identifiers have in BiGG, VMH, KEGG or MetaCyc, so a group may be only a fragment of its pathway.

reaction | equation | compartment | EC | gene rule | PMID
DHDPRx_r: Dihydrodipicolinate reductase (NADH) reversible | 2,3-Dihydrodipicolinate + H+ + NADH -> NAD+ + 2,3,4,5-Tetrahydrodipicolinate | cytosol | 1.3.1.26 | k141_111_112 | -
THPAT: L-2,3,4,5-tetrahydrodipicolinate N2-acetyltransferase | Acetyl-CoA + H2O + 2,3,4,5-Tetrahydrodipicolinate <-> CoA + N-Acetyl-L-2-amino-6-oxopimelate | cytosol | 2.3.1.-, 2.3.1.89 | k141_115_150 | -
ADAPAT: E N-acetyl-L,L-diaminopimelate aminotransferase | L-Glutamate + N-Acetyl-L-2-amino-6-oxopimelate <-> 2-Oxoglutarate + N6-Acetyl-LL-2,6-diaminoheptanedioate | cytosol | 2.6.1.- | k141_39_162 | -
AACT | Acetyl-CoA + 2-Oxoglutarate + H2O + 2 H+ <-> CoA + 2 Hydroxybutane 1 2 4 tricarboxylate C7H7O7 | cytosol | - | k141_111_161 | -
DAPDA: N-acetyl-L,L-diaminopimelate deacetylase | H2O + N6-Acetyl-LL-2,6-diaminoheptanedioate <-> LL-2,6-Diaminoheptanedioate + Acetate | cytosol | 3.5.1.47 | k141_59_7 | -
HICITD | Homoisocitrate C7H7O7 + NAD+ <-> 2 Oxoadipate + CO2 + 3 H+ + NADH | cytosol | - | k141_111_161 | -